One subsystem of Ec_iAF1260 (SophiaSantos/biomass_pertubation), a genome-scale metabolic model of Escherichia coli str. K-12 substr. MG1655: 182 reactions and 161 genes.

- H + Nicotinamide adenine dinucleotide reduced + 2 Dehydro D gluconate → NAD+ + D Gluconate in the cytosol. 2 dehydro D gluconate reductase NADH, encoded by ghrB.
- H + 5 Dehydro D gluconate + Nicotinamide adenine dinucleotide phosphate reduced ⇌ NADP+ + D Gluconate in the cytosol. 5 dehydro D gluconate reductase (EC 1.1.1, 1.1.1.69), encoded by idnO.
- ATP + D Gluconate → ADP + H + 6 Phospho D gluconate in the cytosol. gluconokinase (EC 2.7.1.12), encoded by idnK or gntK.
- H + 2 Dehydro D gluconate + Nicotinamide adenine dinucleotide phosphate reduced → NADP+ + D Gluconate in the cytosol. 2 dehydro D gluconate reductase NADPH (EC 1.1.1.215), encoded by ghrB.
- 2 Deoxy D ribose 1 phosphate ⇌ 2 Deoxy D ribose 5 phosphate in the cytosol. phosphopentomutase 2 deoxyribose (EC 5.4.2.7), encoded by deoB.
- 2 Deoxy D ribose 5 phosphate → Glyceraldehyde 3 phosphate + Acetaldehyde in the cytosol. deoxyribose phosphate aldolase (EC 4.1.2.4), encoded by deoC.
- NADP+ + Acetaldehyde + H2O → 2 H + Nicotinamide adenine dinucleotide phosphate reduced + Acetate in the cytosol. aldehyde dehydrogenase acetaldehyde NADP (EC 1.2.1.-, 1.2.1.4, 1.2.1.5), encoded by aldB.
- NAD+ + Acetaldehyde + H2O → 2 H + Nicotinamide adenine dinucleotide reduced + Acetate in the cytosol. aldehyde dehydrogenase acetaldehyde NAD (EC 1.2.1.3, 1.2.1.5), encoded by puuC.
- D Tagatose 1 6 biphosphate ⇌ Glyceraldehyde 3 phosphate + Dihydroxyacetone phosphate in the cytosol. Tagatose bisphosphate aldolase (EC 4.1.2.40), encoded by (kbaZ and kbaY) or (gatZ and gatY).
- L Rhamnulose 1 phosphate ⇌ Dihydroxyacetone phosphate + L Lactaldehyde in the cytosol. Rhamnulose 1 phosphate aldolase (EC 4.1.2.19), encoded by rhaD.
- L Fuculose 1 phosphate ⇌ Dihydroxyacetone phosphate + L Lactaldehyde in the cytosol. L fuculose 1 phosphate aldolase (EC 4.1.2.17), encoded by fucA or ygbL.
- NADP+ + Glycerol 3 phosphate ⇌ H + Dihydroxyacetone phosphate + Nicotinamide adenine dinucleotide phosphate reduced in the cytosol. glycerol 3 phosphate dehydrogenase NADP (EC 1.1.1.94), encoded by gpsA.
- H + Nicotinamide adenine dinucleotide reduced + L Lactaldehyde ⇌ NAD+ + S Propane 1 2 diol in the cytosol. lacaldehyde reductase S propane 1 2 diol forming (EC 1.1.1.77), encoded by fucO.
- NAD+ + H2O + L Lactaldehyde → 2 H + Nicotinamide adenine dinucleotide reduced + L Lactate in the cytosol. lactaldehyde dehydrogenase (EC 1.2.1.22), encoded by aldA.
- 2 Dehydro 3 deoxy D galactonate 6 phosphate ⇌ Glyceraldehyde 3 phosphate + Pyruvate in the cytosol. 2 dehydro 3 deoxy 6 phosphogalactonate aldolase (EC 4.1.2.21, 4.1.2.55), encoded by dgoA.
- methylisocitrate ⇌ Pyruvate + Succinate in the cytosol. methylisocitrate lyase (EC 4.1.3.30), encoded by prpB.
- Propanoyl CoA + Succinate → Succinyl CoA + Propionate n C30 in the cytosol. Propanoyl CoA succinate CoA transferase (EC 2.8.3.1), encoded by scpC.
- ADP + Propanoyl phosphate ⇌ ATP + Propionate n C30 in the cytosol. Propionate kinase (EC 2.7.2.15), encoded by tdcD.
- ATP + CoA + Propionate n C30 → ADP + Phosphate + Propanoyl CoA in the cytosol. acetate CoA ligase ADP forming (EC 6.2.1.13), encoded by prpE.
- Oxaloacetate + H2O + Propanoyl CoA → 2 Methylcitrate + H + CoA in the cytosol. 2 methylcitrate synthase (EC 2.3.3.5), encoded by prpC.
- 2 Methylcitrate → cis 2 Methylaconitate + H2O in the cytosol. 2 methylcitrate dehydratase (EC 4.2.1.79), encoded by prpD.
- cis 2 Methylaconitate + H2O → methylisocitrate in the cytosol. 2 methylisocitrate dehydratase, encoded by acnB.
- Phosphate + Propanoyl CoA → Propanoyl phosphate + CoA in the cytosol. Phosphate acetyltransferase (EC 2.3.1.222, 2.3.1.8), encoded by pta.
- Succinyl CoA → R Methylmalonyl CoA in the cytosol. Methylmalonyl CoA mutase (EC 5.4.99.2), encoded by scpA.
- R Methylmalonyl CoA ⇌ S Methylmalonyl CoA in the cytosol. methylmalonyl CoA epimerase (EC 5.1.99.1), no gene assigned.
- H + S Methylmalonyl CoA → CO2 + Propanoyl CoA in the cytosol. Methylmalonyl CoA decarboxylase (EC 4.1.1.41, 4.1.1.9), encoded by scpB.
- O2 + 2 Oxoglutarate + Taurine → CO2 + H + Sulfite + Aminoacetaldehyde + Succinate in the cytosol. Taurine dioxygenase (EC 1.14.11.17), encoded by tauD.
- ATP + D Allose → ADP + H + D Allose 6 phosphate in the cytosol. Allose kinase (EC 2.7.1.55), encoded by alsK.
- D Allose 6 phosphate ⇌ Allulose 6 phosphate in the cytosol. Allose 6 phosphate isomerase (EC 5.3.1.6), encoded by rpiB.
- Allulose 6 phosphate ⇌ D Fructose 6 phosphate in the cytosol. Allulose 6 phosphate epimerase (EC 5.1.3, 5.1.3.-), encoded by alsE.
- D Fructose 6 phosphate + H2O → D Fructose + Phosphate in the cytosol. D fructose 6 phosphate phosphatase, encoded by ybiV.
- ATP + D Fructose → ADP + H + D Fructose 6 phosphate in the cytosol. hexokinase D fructoseATP (EC 2.7.1.1, 2.7.1.4), encoded by mak.
- NAD+ + D Sorbitol 6 phosphate ⇌ H + Nicotinamide adenine dinucleotide reduced + D Fructose 6 phosphate in the cytosol. sorbitol 6 phosphate dehydrogenase (EC 1.1.1.140), encoded by srlD.
- NAD+ + D Mannitol 1 phosphate ⇌ H + Nicotinamide adenine dinucleotide reduced + D Fructose 6 phosphate in the cytosol. mannitol 1 phosphate 5 dehydrogenase (EC 1.1.1.17), encoded by mtlD.
- D Mannose 6 phosphate ⇌ D Fructose 6 phosphate in the cytosol. mannose 6 phosphate isomerase (EC 5.3.1.8), encoded by manA.
- D Glucose ⇌ D Fructose in the cytosol. xylose isomerase (EC 5.3.1.5), encoded by xylA.
- 2 H + Allantoate + 2 H2O → CO2 + 2 Ammonium + Ureidoglycolate in the cytosol. allantoate amidohydrolase (EC 3.5.3.9), encoded by allC.
- NAD+ + Ureidoglycolate → Oxalureate + H + Nicotinamide adenine dinucleotide reduced in the cytosol. ureidoglycolate dehydrogenase (EC 1.1.1.154, 1.1.1.350), encoded by allD.
- Acetyl CoA + Hexanoate n C60 → Hexanoyl CoA n C60CoA + Acetate in the cytosol. Acetyl CoAhexanoate CoA transferase (EC 2.8.3.8), encoded by atoD and atoA.
- H2O + UDP N acetyl D galactosamine → UMP + N Acetyl D galactosamine 1 phosphate + 2 H in the periplasm. UDP N acetyl D galactosamine pyrophosphohydrolase periplasm (EC 3.6.1.45), encoded by ushA.
- N Acetyl D galactosamine 1 phosphate + H2O → N Acetyl D galactosamine + Phosphate in the periplasm. N acetyl D galactosamine 1 phosphatase periplasm (EC 3.1.3.10), no gene assigned.
- H2O + Adenosine → D Ribose + Adenine in the cytosol. adenosine hydrolase (EC 3.2.2.1, 3.2.2.7, 3.2.2.8), encoded by rihC.
- ATP + D Ribose → ADP + H + alpha D Ribose 5 phosphate in the cytosol. ribokinase (EC 2.7.1.15), encoded by rbsK.
- H2O + alpha D Ribose 5 phosphate → Phosphate + D Ribose in the cytosol. ribose 5 phosphate phosphatase, encoded by ybiV.
- alpha D Ribose 1 phosphate ⇌ alpha D Ribose 5 phosphate in the cytosol. phosphopentomutase (EC 5.4.2, 5.4.2.2, 5.4.2.7), encoded by deoB or yhfW.
- Uridine + H2O → Uracil + D Ribose in the cytosol. Uridine hydrolase (EC 3.2.2.3), encoded by (rihB or rihA) or rihC.
- NAD+ + Galactitol 1 phosphate ⇌ H + Nicotinamide adenine dinucleotide reduced + D Tagatose 6 phosphate in the cytosol. Galactitol 1 phosphate dehydrogenase (EC 1.1.1.251, 1.1.1.), encoded by gatD.
- ATP + D Tagatose 6 phosphate → ADP + H + D Tagatose 1 6 biphosphate in the cytosol. Phosphofructokinase (EC 2.7.1.11, 2.7.1.144, 2.7.1.56), encoded by pfkA.
- ATP + D Fructose 1 phosphate → ADP + H + D Fructose 1 6 bisphosphate in the cytosol. fructose 1 phosphate kinase (EC 2.7.1.56), encoded by fruK.
- D Galactarate → 5 Dehydro 4 deoxy D glucarate + H2O in the cytosol. galactarate dehydratase (EC 4.2.1.42), encoded by garD.
- 5 Dehydro 4 deoxy D glucarate → 2 Hydroxy 3 oxopropanoate + Pyruvate in the cytosol. 5 dehydro 4 deoxyglucarate aldolase (EC 4.1.2.20), encoded by garL.
- 2 Hydroxy 3 oxopropanoate + H + Nicotinamide adenine dinucleotide reduced ⇌ NAD+ + R Glycerate in the cytosol. tartronate semialdehyde reductase (EC 1.1.1, 1.1.1.60), encoded by glxR or garR.
- Hydroxypyruvate ⇌ 2 Hydroxy 3 oxopropanoate in the cytosol. hydroxypyruvate isomerase (EC 5.3.1.22), encoded by hyi.
- Cytidine + H2O → D Ribose + Cytosine in the cytosol. Cytidine hydrolase (EC 3.2.2.3, 3.2.2.8), encoded by (rihB or rihA) or rihC.
- UDPgalactose + H2O → UMP + alpha D Galactose 1 phosphate + 2 H in the periplasm. UDPgalactose pyrophosphohydrolase (EC 3.6.1.45), encoded by ushA.
- alpha D Galactose 1 phosphate + H2O → Phosphate + D Galactose in the periplasm. D galactose 1 phosphatase (EC 3.1.3.94), encoded by agp.
- N acetylmuramate 6 phosphate + H2O → D Lactate + N Acetyl D glucosamine 6 phosphate in the cytosol. N acetylmuramate 6 phosphate hydrolase (EC 4.2.1.126), no gene assigned.
- H2O + N Acetyl D glucosamine 6 phosphate → D Glucosamine 6 phosphate + Acetate in the cytosol. N acetylglucosamine 6 phosphate deacetylase (EC 3.5.1.25), encoded by nagA.
- D Glucosamine 6 phosphate + H2O → D Fructose 6 phosphate + Ammonium in the cytosol. glucosamine 6 phosphate deaminase (EC 3.5.99.6), encoded by nagB.
- N Acetyl D mannosamine 6 phosphate ⇌ N Acetyl D glucosamine 6 phosphate in the cytosol. N acetylmannosamine 6 phosphate epimerase (EC 5.1.3.9), encoded by nanE.
- NAD+ + D Malate → CO2 + Nicotinamide adenine dinucleotide reduced + Pyruvate in the cytosol. malate decarboxylating oxidoreductase decarboxylating (EC 1.1.1.83), encoded by dmlA.
- 1 4 alpha D glucan → Maltohexaose in the periplasm. alpha amylase periplasm, encoded by malS.
- UDP D glucuronate + H2O → UMP + D Glucuronate 1 phosphate + 2 H in the periplasm. UDP D glucuronate pyrophosphohydrolase periplasm, encoded by ushA.
- D Glucuronate 1 phosphate + H2O → D Glucuronate + Phosphate in the periplasm. Glucuronate 1 phosphate phosphatase periplasm, no gene assigned.
- ATP + alpha D Ribose 1 phosphate → ADP + H + D Ribose 1 5 bisphosphate in the cytosol. ribose 1 phosphokinase, no gene assigned.
- ATP + D Ribose 1 5 bisphosphate → ADP + 5 Phospho alpha D ribose 1 diphosphate in the cytosol. ribose 1 5 bisphosphokinase (EC 2.7.4.23), encoded by phnN.
- Phenylacetaldehyde + NAD+ + H2O → 2 H + Nicotinamide adenine dinucleotide reduced + Phenylacetic acid in the cytosol. aldehyde dehydrogenase phenylacetaldehyde NAD, encoded by feaB.
- ATP + Phenylacetic acid + CoA → AMP + Diphosphate + Phenylacetyl CoA in the cytosol. phenylacetate CoA ligase (EC 6.2.1.30), encoded by paaK.
- D Mannonate + NAD+ ⇌ H + Nicotinamide adenine dinucleotide reduced + D Fructuronate in the cytosol. Mannonate oxidoreductase (EC 1.1.1.57), encoded by uxuB.
- D Glucuronate ⇌ D Fructuronate in the cytosol. glucuronate isomerase D glucuronate (EC 5.3.1.12), encoded by uxaC.
- UDPglucose ⇌ UDPgalactose in the cytosol. UDPglucose 4 epimerase (EC 5.1.3.2), encoded by galE.
- alpha D Galactose 1 phosphate + UDPglucose ⇌ D Glucose 1 phosphate + UDPgalactose in the cytosol. UDPglucose hexose 1 phosphate uridylyltransferase (EC 2.7.7.12), encoded by galT.
- D Glucose 1 phosphate ⇌ D Glucose 6 phosphate in the cytosol. phosphoglucomutase (EC 5.4.2.2, 5.4.2.5, 5.4.2.8), encoded by pgm or yqaB.
- fructoselysine Phosphate + H2O ⇌ L Lysine + D Glucose 6 phosphate in the cytosol. Fructoselysine phosphate deglycase, encoded by frlB.
- D Glucose 6 phosphate + UDPglucose → alpha alpha Trehalose 6 phosphate + H + UDP in the cytosol. alpha alpha trehalose phosphate synthase UDP forming (EC 2.4.1.15), encoded by otsA.
- alpha alpha Trehalose 6 phosphate + H2O → D Glucose 6 phosphate + D Glucose in the cytosol. trehalose 6 phosphate hydrolase (EC 3.2.1.122, 3.2.1.93), encoded by treC.
- Acetyl CoA + D Glucose ⇌ 6 Acetyl D glucose + CoA in the cytosol. D glucose O acetyltransferase (EC 2.3.1.79), encoded by maa.
- alpha alpha Trehalose 6 phosphate + H2O → Trehalose + Phosphate in the cytosol. trehalose phosphatase (EC 3.1.3.12), encoded by otsB.
- Trehalose + H2O → 2 D Glucose in the cytosol. alpha alpha trehalase (EC 3.2.1.28), encoded by treF.
- Phosphate + Maltopentaose ⇌ D Glucose 1 phosphate + Maltotetraose in the cytosol. Maltodextrin phosphorylase maltopentaose (EC 2.4.1.1), encoded by malP.
- Phosphate + Maltoheptaose ⇌ D Glucose 1 phosphate + Maltohexaose in the cytosol. Maltodextrin phosphorylase maltoheptaose (EC 2.4.1.1), encoded by malP.
- Maltohexaose + Phosphate ⇌ D Glucose 1 phosphate + Maltopentaose in the cytosol. Maltodextrin phosphorylase maltohexaose (EC 2.4.1.1), encoded by malP.
- H2O + Maltopentaose → D Glucose + Maltotetraose in the cytosol. Maltodextrin glucosidase maltopentaose (EC 3.2.1.20, 3.2.1.74), encoded by malZ.
- H2O + Maltotetraose → Maltotriose + D Glucose in the cytosol. Maltodextrin glucosidase maltotetraose, encoded by malZ.
- Maltotriose + H2O → D Glucose + Maltose in the cytosol. Maltodextrin glucosidase maltotriose (EC 3.2.1.20), encoded by malZ.
- Maltohexaose + Maltose → Maltoheptaose + D Glucose in the cytosol. Amylomaltase maltohexaose (EC 2.4.1.25), encoded by malQ.
- Maltoheptaose + H2O → Maltohexaose + D Glucose in the cytosol. Maltodextrin glucosidase maltoheptaose (EC 3.2.1.20), encoded by malZ.
- Maltohexaose + H2O → D Glucose + Maltopentaose in the cytosol. Maltodextrin glucosidase maltohexaose (EC 3.2.1.20), encoded by malZ.
- Maltopentaose + Maltose → Maltohexaose + D Glucose in the cytosol. Amylomaltase maltopentaose (EC 2.4.1.25), encoded by malQ.
- Maltose + Maltotetraose → D Glucose + Maltopentaose in the cytosol. Amylomaltase maltotetraose (EC 2.4.1.25), encoded by malQ.
- Maltotriose + Maltose → D Glucose + Maltotetraose in the cytosol. Amylomaltase maltotriose (EC 2.4.1.25), encoded by malQ.
- Acetyl CoA + Maltose ⇌ Acetyl maltose + CoA in the cytosol. maltose O acetyltransferase (EC 2.3.1.79), encoded by maa.
- D Galactonate → 2 Dehydro 3 deoxy D galactonate + H2O in the cytosol. galactonate dehydratase (EC 4.2.1.140, 4.2.1.6), encoded by dgoD.
- 2 Dehydro 3 deoxy D galactonate + ATP → ADP + H + 2 Dehydro 3 deoxy D galactonate 6 phosphate in the cytosol. 2 dehydro 3 deoxygalactonokinase (EC 2.7.1.178, 2.7.1.58), encoded by dgoK.
- 1 4 alpha D glucan → Maltohexaose in the cytosol. alpha amylase, encoded by amyA.
- NAD+ + L Galactonate → H + Nicotinamide adenine dinucleotide reduced + D Tagaturonate in the cytosol. L galactonate oxidoreductase (EC 1.1.1.), encoded by lgoD.
- NAD+ + D Altronate ⇌ H + Nicotinamide adenine dinucleotide reduced + D Tagaturonate in the cytosol. tagaturonate reductase (EC 1.1.1.58), encoded by uxaB.
- D Galacturonate ⇌ D Tagaturonate in the cytosol. glucuronate isomerase D galacturonate (EC 5.3.1.12), encoded by uxaC.
- Arbutin 6 phosphate + H2O → Hydroquinone + D Glucose 6 phosphate in the cytosol. Arbutin 6 phosphate glucohydrolase (EC 3.2.1.86), encoded by bglA.
- D Mannose 1 phosphate ⇌ D Mannose 6 phosphate in the cytosol. phosphomannomutase (EC 5.4.2.8), encoded by cpsG.
- H2O + D Mannose 6 phosphate → D Mannose + Phosphate in the cytosol. mannose 6 phosphate phosphatase, encoded by ybiV.
- ATP + D Mannose → ADP + H + D Mannose 6 phosphate in the cytosol. hexokinase D mannoseATP (EC 2.7.1.1, 2.7.1.7), no gene assigned.
- Acetyl CoA + Acetoacetate → Acetoacetyl CoA + Acetate in the cytosol. acetyl CoAacetoacetyl CoA transferase (EC 2.8.3.8, 2.8.3.9), encoded by atoD and atoA.
- psicoselysine ⇌ fructoselysine in the cytosol. fructoselysine 3 epimerase, encoded by frlC.
- ATP + fructoselysine → ADP + H + fructoselysine Phosphate in the cytosol. Fructoselysine Kinase, encoded by frlD.
- D Altronate → 2 Dehydro 3 deoxy D gluconate + H2O in the cytosol. altronate hydrolase (EC 4.2.1.7), encoded by uxaA.
- ATP + 2 Dehydro 3 deoxy D gluconate → ADP + 2 Dehydro 3 deoxy D gluconate 6 phosphate + H in the cytosol. 2 dehydro 3 deoxygluconokinase (EC 2.7.1.178, 2.7.1.45), encoded by kdgK.
- myo Inositol hexakisphosphate + 6 H2O → 6 Phosphate + myo Inositol in the periplasm. Phytase periplasm, encoded by appA.
- L Lyxose → L Xylulose in the cytosol. Lyxose isomerase (EC 5.3.1.-), encoded by rhaA.
- ATP + L Xylulose → ADP + L Xylulose 5 phosphate + H in the cytosol. L xylulokinase (EC 2.7.1.53), encoded by araB or lyxK.
- L Xylulose 5 phosphate → L Ribulose 5 phosphate in the cytosol. L xylulose 5 phosphate 3 epimerase (EC 5.-.-.-, 5.1.3.22), encoded by ulaE.
- L Ribulose 5 phosphate ⇌ D Xylulose 5 phosphate in the cytosol. L ribulose phosphate 4 epimerase (EC 5.1.3.4), encoded by (araD or ulaF) or sgbE.
- H2O + Lactose → D Galactose + D Glucose in the cytosol. b galactosidase (EC 3.2.1.108, 3.2.1.23), encoded by lacZ.
- ATP + D Galactose ⇌ ADP + H + alpha D Galactose 1 phosphate in the cytosol. galactokinase (EC 2.7.1.6), encoded by galK or wcaK.
- D Ribulose 5 phosphate ⇌ D Arabinose 5 phosphate in the cytosol. arabinose 5 phosphate isomerase (EC 5.3.1.13), encoded by gutQ or kdsD.
- 2 alpha D Mannosyl 6 phosphate D glycerate + H2O → R Glycerate + D Mannose 6 phosphate in the cytosol. 2 O alpha mannosyl 6 phosphate D glycerate hydrolase (EC 3.2.1.170), encoded by mngB.
- NAD+ + Butanal + H2O → 2 H + Nicotinamide adenine dinucleotide reduced + Butyrate n C40 in the cytosol. aldehyde dehydrogenase butanal NAD, no gene assigned.
- Acetyl CoA + Butyrate n C40 → Butanoyl CoA + Acetate in the cytosol. Acetyl CoAbutyrate CoA transferase (EC 2.8.3.8), encoded by atoD and atoA.
- H + Nicotinamide adenine dinucleotide reduced + D Glyceraldehyde ⇌ NAD+ + Glycerol in the cytosol. alcohol dehydrogenase glycerol (EC 1.1.1.21, 1.1.1.72), encoded by frmA.
- NAD+ + Glycerol → H + Nicotinamide adenine dinucleotide reduced + Dihydroxyacetone in the cytosol. Glycerol dehydrogenase (EC 1.1.1.6), encoded by gldA.
- Phosphoenolpyruvate + Dihydroxyacetone → Dihydroxyacetone phosphate + Pyruvate in the cytosol. Dihydroxyacetone phosphotransferase (EC 2.7.1.121), encoded by (((dhaK and dhaL) and dhaM) and ptsH) and ptsI.
- ATP + Glycerol → ADP + H + Glycerol 3 phosphate in the cytosol. glycerol kinase (EC 2.7.1.30), encoded by glpK.
- Glycerol 3 phosphate + H2O → Glycerol + Phosphate in the cytosol. glycerol 3 phosphatase (EC 3.1.3.2, 3.1.3.21), encoded by ybiV.
- D Xylose ⇌ D Xylulose in the cytosol. xylose isomerase (EC 5.3.1.5), encoded by xylA.
- ATP + D Xylulose → ADP + H + D Xylulose 5 phosphate in the cytosol. xylulokinase (EC 2.7.1.17), encoded by xylB or araB.
- H + Nicotinamide adenine dinucleotide reduced + Phenylpropanoate + O2 → NAD+ + cis 3 3 carboxyethyl 3 5 cyclohexadiene 1 2 diol in the cytosol. Phenylpropanoate Dioxygenase (EC 1.14.12.19), encoded by ((hcaE and hcaF) and hcaC) and hcaD.
- NAD+ + cis 3 3 carboxyethyl 3 5 cyclohexadiene 1 2 diol → H + Nicotinamide adenine dinucleotide reduced + 3 2 3 Dihydroxyphenyl propanoate in the cytosol. 2 3 dihydroxyphenylpropionate dehydrogenase (EC 1.3.1.87), encoded by hcaB.
- 3 2 3 Dihydroxyphenyl propanoate + O2 → 2 Hydroxy 6 oxonona 2 4 diene 1 9 dioate + H in the cytosol. 2 3 dihydroxypheylpropionate 1 2 dioxygenase (EC 1.13.11.16), encoded by mhpB.
- 2 Hydroxy 6 oxonona 2 4 diene 1 9 dioate + H2O → H + 2 Oxopent 4 enoate + Succinate in the cytosol. 2 hydroxy 6 ketonona 2 4 dienedioic acid hydrolase (EC 3.7.1.14), encoded by mhpC.
- H2O + 2 Oxopent 4 enoate → 4 Hydroxy 2 oxopentanoate in the cytosol. 2 oxopent 4 enoate hydratase (EC 4.2.1.80), encoded by mhpD.
- 4 Hydroxy 2 oxopentanoate → Acetaldehyde + Pyruvate in the cytosol. 4 hydroxy 2 oxopentanoate aldolase (EC 4.1.2, 4.1.2.n4, 4.1.3.39), encoded by mhpE.
- Melibiose + H2O → D Galactose + D Glucose in the cytosol. a galactosidase melibiose (EC 3.2.1.22), encoded by melA.
- D Mannonate → 2 Dehydro 3 deoxy D gluconate + H2O in the cytosol. D mannonate hydrolyase (EC 4.2.1.8), encoded by uxuA.
- L Fucose ⇌ L fuculose in the cytosol. L fucose isomerase (EC 5.3.1.3), encoded by fucI.
- ATP + L fuculose → ADP + H + L Fuculose 1 phosphate in the cytosol. L fuculokinase (EC 2.7.1.51), encoded by fucK.
- H2O + UDPglucose → UMP + D Glucose 1 phosphate + 2 H in the periplasm. UDPglucose pyrophosphohydrolase (EC 3.6.1.45, 3.6.1.8, 3.6.1.9), encoded by ushA.
- L Rhamnose ⇌ L Rhamnulose in the cytosol. L rhamnose isomerase (EC 5.3.1.14), encoded by rhaA.
- ATP + L Rhamnulose → ADP + H + L Rhamnulose 1 phosphate in the cytosol. rhamnulokinase (EC 2.7.1.5), encoded by rhaB.
- L ascorbate 6 phosphate + H2O → H + 3 keto L gulonate 6 phosphate in the cytosol. L ascorbate 6 phosphate lactonase (EC 3.1.1, 3.1.1.-), encoded by ulaG.
- H + 3 keto L gulonate 6 phosphate → CO2 + L Xylulose 5 phosphate in the cytosol. 3 keto L gulonate 6 phosphate decarboxylase (EC 4.1.1.85), encoded by ulaD or sgbH.
- 2 3 Dioxo L gulonate + H + Nicotinamide adenine dinucleotide reduced → 3 Dehydro L gulonate + NAD+ in the cytosol. 2 3 dioxo L gulonate reductase (EC 1.1.1.130), encoded by yiaK.
- 3 Dehydro L gulonate + ATP → ADP + H + 3 keto L gulonate 6 phosphate in the cytosol. 3 keto L gulonate kinase (EC 2.7.1.53), encoded by lyxK.
- Glycerol 2 phosphate + H2O → Glycerol + Phosphate in the periplasm. glycerol 2 phosphate phosphatase periplasmic (EC 3.1.3.19), encoded by aphA.
- H2O + Trehalose → 2 D Glucose in the periplasm. alpha alpha trehalase periplasm (EC 3.2.1.28), encoded by treA.
- L tartrate → Oxaloacetate + H2O in the cytosol. L tartrate dehydratase (EC 4.2.1.32), encoded by ttdA and ttdB.
- 2 Phosphoglycolate + H2O → Phosphate + Glycolate in the cytosol. Phosphoglycolate phosphatase (EC 3.1.3.18), encoded by gph.
- Menaquinone 8 + Glycolate → Menaquinol 8 + Glyoxylate in the cytosol. Glycolate oxidase, encoded by (glcD and glcF) and glcE.
- 2 Demethylmenaquinone 8 + Glycolate → 2 Demethylmenaquinol 8 + Glyoxylate in the cytosol. Glycolate oxidase, encoded by (glcD and glcF) and glcE.
- Ubiquinone 8 + Glycolate → Ubiquinol 8 + Glyoxylate in the cytosol. Glycolate oxidase, encoded by (glcD and glcF) and glcE.
- alpha D Ribose 5 phosphate + H2O → D Ribose + Phosphate in the periplasm. ribose 5 phosphate phosphatase, encoded by aphA.
- 2 Oxobutanoate + CoA → Formate + Propanoyl CoA in the cytosol. 2 Oxobutanoate formate lyase (EC 2.3.1, 2.3.1.54), encoded by (((pflA and pflB) and grcA) or (pflA and pflB)) or (pflA and tdcE).
- 2 5 diketo D gluconate + H + Nicotinamide adenine dinucleotide phosphate reduced → NADP+ + 5 Dehydro D gluconate in the cytosol. 2 5 diketo D gluconate reductase NADPH (EC 1.1.1, 1.1.1.215), encoded by ghrB.
- H + 5 Dehydro D gluconate + Nicotinamide adenine dinucleotide phosphate reduced → NADP+ + L Idonate in the cytosol. L indonate 5 dehydrogenase NADP (EC 1.1.1.264), encoded by idnD.
- H + Nicotinamide adenine dinucleotide reduced + 5 Dehydro D gluconate ⇌ NAD+ + L Idonate in the cytosol. L idonate 5 dehydrogenase (EC 1.1.1.264, 1.1.1.366), encoded by idnD.
- 2 5 diketo D gluconate + H + Nicotinamide adenine dinucleotide reduced → NAD+ + 5 Dehydro D gluconate in the cytosol. 2 5 diketo D gluconate reductase NADH, encoded by ghrB.
- UDP N acetyl D glucosamine + H2O → UMP + 2 H + N Acetyl D glucosamine 1 phosphate in the periplasm. UDP N acetyl D glucosamine pyrophosphohydrolase periplasm (EC 3.6.1.45), encoded by ushA.
- H2O + N Acetyl D glucosamine 1 phosphate → Phosphate + N Acetyl D glucosamine in the periplasm. N acetyl D glucosamine 1 phosphatase periplasm (EC 3.1.3.10), no gene assigned.
- H + Nicotinamide adenine dinucleotide reduced + O2 + trans Cinnamate → NAD+ + cis 3 3 carboxyethenyl 3 5 cyclohexadiene 1 2 diol in the cytosol. Cinnamate dioxygenase (EC 1.14.12.19), encoded by ((hcaE and hcaF) and hcaC) and hcaD.
- NAD+ + cis 3 3 carboxyethenyl 3 5 cyclohexadiene 1 2 diol → H + Nicotinamide adenine dinucleotide reduced + 2 3 dihydroxicinnamic acid in the cytosol. 2 3 dihydroxycinnamate dehydrogenase (EC 1.3.1.87), encoded by hcaB.
- O2 + 2 3 dihydroxicinnamic acid → H + 2 hydroxy 6 ketononatrienedioate in the cytosol. 2 3 dihydroxycinnamate 1 2 dioxygenase (EC 1.13.11.16), encoded by mhpB.
- H2O + 2 hydroxy 6 ketononatrienedioate → H + Fumarate + 2 Oxopent 4 enoate in the cytosol. 2 hydroxy 6 ketononotrienedioate hydrolase (EC 3.7.1.14), encoded by mhpC.
- beta D Galactose → D Galactose in the periplasm. aldose 1 epimerase (EC 5.1.3.3), encoded by galM.
- NADP+ + Propanal + H2O → 2 H + Nicotinamide adenine dinucleotide phosphate reduced + Propionate n C30 in the cytosol. aldehyde dehydrogenase propanal NADP, encoded by aldB.
- L Arabinose ⇌ L Ribulose in the cytosol. L arabinose isomerase (EC 5.3.1.4, 5.3.1.5), encoded by araA.
- ATP + L Ribulose → ADP + H + L Ribulose 5 phosphate in the cytosol. L ribulokinase L ribulose (EC 2.7.1.16), encoded by araB.
- Sucrose 6 phosphate + H2O → D Fructose + D Glucose 6 phosphate in the cytosol. beta fructofuranosidase (EC 3.2.1.26), no gene assigned.
- N Acetylneuraminate → N Acetyl D mannosamine + Pyruvate in the cytosol. N Acetylneuraminate lyase (EC 4.1.3.3), encoded by nanA.
- ATP + N Acetyl D mannosamine → ADP + H + N Acetyl D mannosamine 6 phosphate in the cytosol. N acetyl D mannosamine kinase (EC 2.7.1.60), encoded by nanK.
- H + Nicotinamide adenine dinucleotide reduced + O2 + 3 hydroxycinnamic acid → NAD+ + 2 3 dihydroxicinnamic acid + H2O in the cytosol. 3 hydroxycinnamate hydroxylase (EC 1.14.13.127), encoded by mhpA.
- H + Hydroxypyruvate + Nicotinamide adenine dinucleotide phosphate reduced → NADP+ + R Glycerate in the cytosol. Hydroxypyruvate reductase NADPH (EC 1.1.1, 1.1.1.79, 1.1.1.81), encoded by ghrB or ghrA.
- H + Nicotinamide adenine dinucleotide reduced + Hydroxypyruvate → NAD+ + R Glycerate in the cytosol. Hydroxypyruvate reductase NADH (EC 1.1.1.26, 1.1.1.29, 1.1.1.81), encoded by ghrA or ghrB.
- 2 3 diaminopropionate + H2O → 2 Ammonium + Pyruvate in the cytosol. 2 3 diaminopropionate amonnia lyase (EC 4.3.1.15), encoded by ygeX.
- H + Nicotinamide adenine dinucleotide reduced + 3 3 hydroxy phenyl propionate + O2 → NAD+ + 3 2 3 Dihydroxyphenyl propanoate + H2O in the cytosol. 3 3 hydroxy phenyl propionate hydroxylase (EC 1.14.13.127), encoded by mhpA.
- D Glucarate → 5 Dehydro 4 deoxy D glucarate + H2O in the cytosol. glucarate dehydratase (EC 4.2.1.40), encoded by gudD or gudX.
- Lactose + H2O → D Glucose + D Galactose in the periplasm. b galactosidase (EC 3.2.1.108, 3.2.1.23), encoded by bglX.
- 2 5 diketo D gluconate + H + Nicotinamide adenine dinucleotide phosphate reduced → 2 Dehydro L gulonate + NADP+ in the cytosol. 2 5 diketo D gluconate reductase, encoded by dkgA or dkgB.
- 2 Dehydro L gulonate + H + Nicotinamide adenine dinucleotide phosphate reduced → NADP+ + L Idonate in the cytosol. 2 dehydro L gulonate reductase NADPH, encoded by ghrB.
- 2 Dehydro L gulonate + H + Nicotinamide adenine dinucleotide reduced → NAD+ + L Idonate in the cytosol. 2 dehydro L gulonate reductase NADH, encoded by ghrB.
- H2O + gamma glutamyl gamma aminobutyric acid → 4 Aminobutanoate + L Glutamate in the cytosol. gamma glutamyl gamma aminobutyric acid hydrolase (EC 3.5.1.94), encoded by puuD.
- ATP + L Glutamate + Putrescine → gamma glutamyl putrescine + ADP + H + Phosphate in the cytosol. gamma glutamyl putrescine synthase (EC 6.3.1.11), encoded by puuA.
- gamma glutamyl putrescine + O2 + H2O → Hydrogen peroxide + gamma glutamyl gamma butyraldehyde + Ammonium in the cytosol. gamma glutamyl putrescine oxidase, encoded by puuB.
- NADP+ + gamma glutamyl gamma butyraldehyde + H2O ⇌ 2 H + Nicotinamide adenine dinucleotide phosphate reduced + gamma glutamyl gamma aminobutyric acid in the cytosol. gamma glutamyl gamma aminobutyric acid dehydrogenase (EC 1.2.1.-), encoded by puuC.

Subsystem: Alternate Carbon Metabolism